One subsystem of salmonella (danielhyduke/cobrapy), a genome-scale metabolic model of Salmonella enterica subsp. enterica serovar Typhimurium str. LT2: 8 reactions and 9 genes.

1. Isocitrate lyase, EC 4.1.3.1
   Isocitrate → Succinate + Glyoxylate  (cytoplasm)
   Genes: aceA [STM4184]

2. malate synthase, EC 2.3.3.9
   Acetyl-CoA + H2O + Glyoxylate → L-Malate + H + Coenzyme-A  (cytoplasm)
   Genes: aceB [STM4183]

3. malic enzyme NAD, EC 1.1.1.38, 1.1.1.39
   Nicotinamide-adenine-dinucleotide + L-Malate → CO2 + Pyruvate + Nicotinamide-adenine-dinucleotide--reduced  (cytoplasm)
   Genes: sfcA [STM1566]

4. malic enzyme NADP, EC 1.1.1.40
   Nicotinamide-adenine-dinucleotide-phosphate + L-Malate → Nicotinamide-adenine-dinucleotide-phosphate--reduced + Pyruvate + CO2  (cytoplasm)
   Genes: maeB [STM2472]

5. inorganic diphosphatase, EC 3.6.1.1
   Diphosphate + H2O → H + 2 Phosphate  (cytoplasm)
   Genes: ppa [STM4414] or ppx [STM2502] or surE [STM2927]

6. inorganic triphosphatase, EC 3.6.1.25
   Inorganic-triphosphate + H2O → Phosphate + H + Diphosphate  (cytoplasm)
   Genes: surE [STM2927] or ppx [STM2502]

7. phosphoenolpyruvate carboxylase, EC 4.1.1.31
   H2O + CO2 + Phosphoenolpyruvate → Oxaloacetate + H + Phosphate  (cytoplasm)
   Genes: ppc [STM4119]

8. phosphoenolpyruvate carboxykinase, EC 4.1.1.49
   Oxaloacetate + ATP → CO2 + ADP + Phosphoenolpyruvate  (cytoplasm)
   Genes: pckA [STM3500]

Genes: aceA, aceB, sfcA, maeB, ppa, ppx, surE, ppc, pckA

Subsystem: Anaplerotic Reactions